One subsystem of Lactobacillus acetotolerans strain UBA1029 (Tjmoutinho/Lactobacillus), a genome-scale metabolic model of Lactobacillus acetotolerans: 3 reactions and 1 gene.
The model file names no subsystems; reactions are grouped by the subsystem or pathway that their identifiers have in BiGG, VMH, KEGG or MetaCyc, so a group may be only a fragment of its pathway.

1. acetyl-CoA:propanoyl-CoA 2-C-acetyltransferase, EC 2.3.1.16, 2.3.1.9
   Acetyl-CoA + Propionyl-CoA <-> CoA + 2-Methylacetoacetyl-CoA  (cytosol)
   Genes: 1600_._10_._peg_._92

2. L-Isoleucine:2-oxoglutarate aminotransferase, EC 2.6.1.42
   2-Oxoglutarate + L-Isoleucine -> L-Glutamate + 3MOP  (cytosol)

3. L-Leucine:2-oxoglutarate aminotransferase, EC 2.6.1.42, 2.6.1.6, 2.6.1.67
   2-Oxoglutarate + L-Leucine -> L-Glutamate + 4MOP  (cytosol)

Subsystem: Valine, leucine and isoleucine degradation